A KEGG organism pathway
Organism: Escherichia coli ATCC 8739 (Prokaryotes > Bacteria > Enterobacteria > Escherichia)
Genes are placed on KEGG's reference pathway by orthology. The organism may not use every step.

Genes
  EcolC_0662: type I secretion outer membrane protein, TolC family [K12340]
  EcolC_0852: type III secretion system needle protein [K03221]
  EcolC_0845: type III secretion system apparatus protein YscQ/HrcQ [K03225]
  EcolC_0388: general secretion pathway protein D [K02453]
  EcolC_0389: general secretion pathway protein C [K02452]
  EcolC_0386: general secretion pathway protein F [K02455]
  EcolC_0385: general secretion pathway protein G [K02456]
  EcolC_0384: general secretion pathway protein H [K02457]
  EcolC_0383: general secretion pathway protein I [K02458]
  EcolC_0382: general secretion pathway protein J [K02459]
  EcolC_0381: General secretion pathway protein K [K02460]
  EcolC_0380: general secretion pathway protein L [K02461]
  EcolC_0379: General secretion pathway M protein [K02462]
  EcolC_0387: general secretory pathway protein E [K02454; EC 7.4.2.8]
  EcolC_0378: peptidase A24A prepilin type IV [K02464; EC 3.4.23.43, 2.1.1.-]
  EcolC_3225: protein-export membrane protein SecD [K03072]
  EcolC_3224: protein-export membrane protein SecF [K03074]
  EcolC_4044: preprotein translocase, SecE subunit [K03073]
  EcolC_0525: preprotein translocase, SecG subunit [K03075]
  EcolC_0413: preprotein translocase, SecY subunit [K03076]
  EcolC_3226: preprotein translocase, YajC subunit [K03210]
  EcolC_4289: 60 kDa inner membrane insertion protein [K03217]
  EcolC_3559: preprotein translocase, SecA subunit [K03070; EC 7.4.2.8]
  EcolC_3560: secretion monitor family proten [K13301]
  EcolC_0252: signal recognition particle-docking protein FtsY [K03110]
  EcolC_0099: protein-export protein SecB [K03071]
  EcolC_1073: signal recognition particle protein [K03106; EC 3.6.5.4]
  EcolC_4172: twin-arginine translocation protein, TatA/E family subunit [K03116]
  EcolC_4171: twin-arginine translocation protein, TatB subunit [K03117]
  EcolC_4170: Sec-independent protein translocase, TatC subunit [K03118]
  EcolC_3018: twin-arginine translocation protein, TatA/E family subunit [K03425]
  EcolC_2202: type VI secretion system Vgr family protein [K11904]
  EcolC_3077: type VI secretion system Vgr family protein [K11904]

The pathway described above: Bacterial secretion system - Escherichia coli ATCC 8739
KEGG pathway ecl03070
Class: Environmental Information Processing > Membrane transport

Gram-negative bacteria secrete a wide range of proteins whose functions include biogenesis of organelles, such as pilli and flagella, nutrient acquisition, virulence, and efflux of drugs and other toxins. Six distinct secretion systems have been shown to mediate protein export through the inner and outer membranes of Gram-negative bacteria. These pathways are highly conserved throughout the Gram-negative bacterial species. In Gram-positive bacteria, secreted proteins are commonly translocated across the single membrane by the Sec pathway or the two-arginine (Tat) pathway.
